The Consensus Genome-Scale Metabolic Model of Yeast (cumbof/muODE), a genome-scale metabolic model of Saccharomyces cerevisiae S288C: subsystems with one or two reactions

1. zymosterol transport
   zymosterol [extracellular] <=> zymosterol [cell envelope]
   Genes: PDR11 or AUS1
   Evidence: PMID 12077145
Subsystem: Transport [e, ce]

1. 2,4-dienoyl-CoA reductase (trans-2,trans-4-dodecadienoyl-CoA), EC 1.3.1.34
   H+ + NADPH + trans-2,trans-4-dodecadienoyl-CoA => NADP(+) + trans-dodec-3-enoyl-CoA  (peroxisome)
   Genes: SPS19
   Evidence: PMID 12697341
2. 2,4-dienoyl-CoA reductase (trans-2,trans-4-tetradecadienoyl-CoA), EC 1.3.1.34
   H+ + NADPH + trans-2,trans-4-tetradecadienoyl-CoA => NADP(+) + trans-tetradec-3-enoyl-CoA  (peroxisome)
   Genes: SPS19
   Evidence: PMID 12697341
Subsystem: Ascospore biosynthesis

1. superoxide:superoxide oxidoreductase, EC 1.15.1.1
   2 H+ + 2 superoxide => hydrogen peroxide + oxygen  (mitochondrion)
   Genes: SOD2
   Note: added after new annotation (PR #142) | rxnDirection curated (PR #227)
2. superoxide:superoxide oxidoreductase, EC 1.15.1.1
   2 H+ + 2 superoxide => hydrogen peroxide + oxygen  (cytoplasm)
   Genes: SOD1
   Note: added after new annotation (PR #142) | rxnDirection curated (PR #227)
Subsystem: Superoxide metabolism

1. Zinc transporter YKE4
   Zn(2+) [mitochondrion] <=> Zn(2+) [vacuole]
   Genes: ZRC1 or COT1
   Note: added after new annotation (PR #142)
Subsystem: Transport [m, v]

1. Benzil reductase ((S)-benzoin forming) IRC24 (EC 1.1.1.320) (Increased recombination centers protein 24)
   NADP(+) + (S)-benzoin <=> H+ + NADPH + benzil  (cytoplasm)
   Genes: IRC24
   Note: added after new annotation (PR #142)
2. Acylamide aminohydrolase, EC 3.5.1.4
   H2O + Benzamide <=> ammonium + Benzoate  (cytoplasm)
   Genes: AMD2
   Note: added after new annotation (PR #142)
Subsystem: Other

1. ATP:L-threonyl,bicarbonate adenylyltransferase, EC 2.7.7.87
   ATP + bicarbonate + L-threonine => diphosphate + H2O + L-Threonylcarbamoyladenylate  (cytoplasm)
   Genes: SUA5
   Note: added after new annotation (PR #142)
Subsystem: Threonylcarbamoyladenosine metabolism

1. 8-oxo-dGTP diphosphohydrolase, EC 3.6.1.55
   H2O + 8-oxo-dGTP => diphosphate + H+ + 8-oxo-dGMP  (peroxisome)
   Genes: PCD1
   Note: added after new annotation (PR #142) | model.S(608,3642) curated (PR #222) | rxnDirection curated (PR #227)
Subsystem: DNA repair

1. D-Glucuronolactone:NAD+ oxidoreductase, EC 1.2.1.3
   2 H2O + NAD + D-Glucuronolactone => 3 H+ + NADH + D-Glucarate  (cytoplasm)
   Genes: HFD1
   Note: added after new annotation (PR #142) | rxnDirection curated (PR #227)
2. 4-Trimethylammoniobutanal:NAD+ 1-oxidoreductase; 4-Trimethylammoniobutanal:NAD+ oxidoreductase, EC 1.2.1.3
   H2O + NAD + 4-Trimethylammoniobutanal <=> 2 H+ + NADH + 4-Trimethylammoniobutanoate  (cytoplasm)
   Genes: HFD1
   Note: added after new annotation (PR #142) | model.S(601,3658) curated (PR #222)
Subsystem: Ascorbate and aldarate metabolism

1. farnesal:NAD+ oxidoreductase, EC 1.2.1.3
   H2O + NAD + 2-trans,6-trans-Farnesal <=> 2 H+ + NADH + Farnesoic acid  (cytoplasm)
   Genes: HFD1
   Note: added after new annotation (PR #142) | model.S(601,3668) curated (PR #222)
Subsystem: Insect hormone biosynthesis

1. alkaline phosphatase, EC 3.1.3.-
   H2O + cysteamine S-phosphate => phosphate + cysteamine  (cytoplasm)
   Note: added after the Biolog update (PR #149); rhea:37251;cysteamine S-phosphate_P Source
2. Cysteamine:oxygen oxidoreductase, EC 1.13.11.19
   oxygen + cysteamine => H+ + hypotaurine  (cytoplasm)
   Note: added after the Biolog update (PR #149); rhea:14409;cysteamine S-phosphate_P Source
Subsystem: Taurine and hypotaurine metabolism

1. hydrogen sulfide transport
   hydrogen sulfide [cytoplasm] => hydrogen sulfide [extracellular]
   Genes: SOA1
   Note: Sulfur volatiles curation (PR #296)
2. taurocholate transport
   taurocholate [extracellular] => taurocholate [cytoplasm]
   Genes: SOA1
   Note: Sulfur volatiles curation (PR #296)
Subsystem: Transport[c, e]

1. heme a transport, cytoplasm-extracellular
   heme a [cytoplasm] <=> heme a [extracellular]
Subsystem: Transport between c and e